A KEGG organism pathway
Organism: Blattabacterium sp. (Blatta orientalis) (Prokaryotes > Bacteria > Bacteroidota > Blattabacterium)
Derived from the reference map by orthology, which does not show that the pathway is active here.

## Genes
  BLBBOR_128: D-alanine-D-alanine ligase [K01921; EC 6.3.2.4]
  BLBBOR_102: UDP-N-acetylmuramoylalanyl-D-glutamyl-2,6-diaminopimelate--D-alanyl-D-alanine ligase [K01929; EC 6.3.2.10]
  BLBBOR_386: phospho-N-acetylmuramoyl-pentapeptide-transferase [K01000; EC 2.7.8.13]
  BLBBOR_383: UDP-N-acetylglucosamine--N-acetylmuramyl-(pentapeptide) pyrophosphoryl-undecaprenol N-acetylglucosamine transferase [K02563; EC 2.4.1.227]

This pathway is Vancomycin resistance - Blattabacterium sp. (Blatta orientalis).
KEGG pathway bbq01502
Class: Human Diseases > Drug resistance: antimicrobial
